2-Oxocarboxylic acid metabolism - Leptothermofonsia sichuanensis
KEGG pathway lsk01210
Organism: Leptothermofonsia sichuanensis (Prokaryotes > Bacteria > Cyanobacteriota > Leptothermofonsia)
The steps and any description are KEGG's general ones. This genome's genes are matched to them by orthology.
Class: Pathway map

2-Oxocarboxylic acids, also called 2-oxo acids and alpha-keto acids, are the most elementary set of metabolites that includes pyruvate (2-oxopropanoate), 2-oxobutanoate, oxaloacetate (2-oxosuccinate) and 2-oxoglutarate. This diagram illustrates the architecture of chain extension and modification reaction modules for 2-oxocarboxylic acids. The chain extension module RM001 is a tricarboxylic pathway where acetyl-CoA derived carbon is used to extend the chain length by one. The chain modification modules RM002 (including RM032) and RM033, together with a reductive amination step (RC00006 or RC00036), generate basic and branched-chain amino acids, respectively. The modification module RM030 is used in the biosynthesis of glucosinolates, a class of plant secondary metabolites, for conversion to oxime followed by addition of thio-glucose moiety. Furthermore, the chain extension from 2-oxoadipate to 2-oxosuberate is followed by coenzyme B biosynthesis in methonogenic archaea.

Citrate cycle, first carbon oxidation, oxaloacetate => 2-oxoglutarate (module M00010, complete in this genome)
1. Oxaloacetate + Acetyl-CoA => Citrate. Citrate + CoA <=> Acetyl-CoA + H2O + Oxaloacetate (R00351, EC 2.3.3.1). Catalysed by citrate synthase: J5X98_13465.
2. Citrate => Isocitrate. Citrate <=> cis-Aconitate + H2O (R01325, EC 4.2.1.3). Catalysed by aconitate hydratase: J5X98_27405; aconitate hydratase 2 / 2-methylisocitrate dehydratase: acnB (J5X98_19710). Then: Isocitrate <=> cis-Aconitate + H2O (R01900, EC 4.2.1.3). Catalysed by aconitate hydratase: J5X98_27405; aconitate hydratase 2 / 2-methylisocitrate dehydratase: acnB. Alternatively: Citrate <=> Isocitrate (R01324, EC 4.2.1.3). Catalysed by aconitate hydratase: J5X98_27405; aconitate hydratase 2 / 2-methylisocitrate dehydratase: acnB.
3. Isocitrate => 2-Oxoglutarate. Isocitrate + NADP+ <=> Oxalosuccinate + NADPH + H+ (R01899, EC 1.1.1.42). Catalysed by isocitrate dehydrogenase: J5X98_23485. Then: Oxalosuccinate <=> 2-Oxoglutarate + CO2 (R00268, EC 1.1.1.42). Catalysed by isocitrate dehydrogenase: J5X98_23485. Alternatively: Isocitrate + NADP+ <=> 2-Oxoglutarate + CO2 + NADPH + H+ (R00267, EC 1.1.1.42). Catalysed by isocitrate dehydrogenase: J5X98_23485.

Ornithine biosynthesis, glutamate => ornithine (module M00028, complete in this genome)
1. L-Glutamate => N-Acetyl-L-glutamate. Acetyl-CoA + L-Glutamate <=> CoA + N-Acetyl-L-glutamate (R00259, EC 2.3.1.1). Catalysed by amino-acid N-acetyltransferase: J5X98_04305; glutamate N-acetyltransferase / amino-acid N-acetyltransferase: argJ (J5X98_26180).
2. N-Acetyl-L-glutamate => N-Acetyl-L-glutamate 5-phosphate. ATP + N-Acetyl-L-glutamate <=> ADP + N-Acetyl-L-glutamate 5-phosphate (R02649, EC 2.7.2.8). Catalysed by acetylglutamate kinase: argB (J5X98_05680).
3. N-Acetyl-L-glutamate 5-phosphate => N-Acetyl-L-glutamate 5-semialdehyde. N-Acetyl-L-glutamate 5-semialdehyde + Orthophosphate + NADP+ <=> N-Acetyl-L-glutamate 5-phosphate + NADPH + H+ (R03443, EC 1.2.1.38). Catalysed by N-acetyl-gamma-glutamyl-phosphate reductase: J5X98_11930.
4. N-Acetyl-L-glutamate 5-semialdehyde => N-Acetylornithine. N-Acetylornithine + 2-Oxoglutarate <=> N-Acetyl-L-glutamate 5-semialdehyde + L-Glutamate (R02283, EC 2.6.1.11). Catalysed by acetylornithine/N-succinyldiaminopimelate aminotransferase: J5X98_02020.
5. N-Acetylornithine => L-Ornithine. N-Acetylornithine + L-Glutamate <=> L-Ornithine + N-Acetyl-L-glutamate (R02282, EC 2.3.1.35). Catalysed by glutamate N-acetyltransferase / amino-acid N-acetyltransferase: argJ.

Leucine biosynthesis, 2-oxoisovalerate => 2-oxoisocaproate (module M00432, complete in this genome)
1. 3-Methyl-2-oxobutanoic acid + Acetyl-CoA => alpha-Isopropylmalate. alpha-Isopropylmalate + CoA <=> Acetyl-CoA + 3-Methyl-2-oxobutanoic acid + H2O (R01213, EC 2.3.3.13). Catalysed by 2-isopropylmalate synthase: J5X98_05935, J5X98_15190, cimA (J5X98_24090).
2. alpha-Isopropylmalate => (2R,3S)-3-Isopropylmalate. alpha-Isopropylmalate <=> 2-Isopropylmaleate + H2O (R03968, EC 4.2.1.33). Catalysed by 3-isopropylmalate/(R)-2-methylmalate dehydratase large subunit: leuC (J5X98_13760); 3-isopropylmalate/(R)-2-methylmalate dehydratase small subunit: leuD (J5X98_24365). Then: (2R,3S)-3-Isopropylmalate <=> 2-Isopropylmaleate + H2O (R04001, EC 4.2.1.33). Catalysed by 3-isopropylmalate/(R)-2-methylmalate dehydratase large subunit: leuC; 3-isopropylmalate/(R)-2-methylmalate dehydratase small subunit: leuD.
3. (2R,3S)-3-Isopropylmalate => 4-Methyl-2-oxopentanoate. (2R,3S)-3-Isopropylmalate + NAD+ <=> (2S)-2-Isopropyl-3-oxosuccinate + NADH + H+ (R04426, EC 1.1.1.85). Catalysed by 3-isopropylmalate dehydrogenase: leuB (J5X98_15205). Then: 4-Methyl-2-oxopentanoate + CO2 <=> (2S)-2-Isopropyl-3-oxosuccinate (R01652). Non-enzymatic.

Pyruvate oxidation, pyruvate => acetyl-CoA (module M00307, complete in this genome)
1. Pyruvate + Thiamin diphosphate => 2-(alpha-Hydroxyethyl)thiamine diphosphate. Pyruvate + Thiamin diphosphate <=> 2-(alpha-Hydroxyethyl)thiamine diphosphate + CO2 (R00014, EC 1.2.4.1, 2.2.1.6). Catalysed by pyruvate dehydrogenase E1 component subunit alpha: pdhA (J5X98_08580); pyruvate dehydrogenase E1 component subunit beta: J5X98_09605; acetolactate synthase I/II/III large subunit: J5X98_03275, ilvB (J5X98_27775); acetolactate synthase I/III small subunit: ilvN (J5X98_14465).
2. 2-(alpha-Hydroxyethyl)thiamine diphosphate + Enzyme N6-(lipoyl)lysine <=> [Dihydrolipoyllysine-residue acetyltransferase] S-acetyldihydrolipoyllysine + Thiamin diphosphate (R03270, EC 1.2.4.1). Catalysed by pyruvate dehydrogenase E1 component subunit alpha: pdhA; pyruvate dehydrogenase E1 component subunit beta: J5X98_09605.
3. [Dihydrolipoyllysine-residue acetyltransferase] S-acetyldihydrolipoyllysine => Acetyl-CoA + Enzyme N6-(dihydrolipoyl)lysine. Acetyl-CoA + Enzyme N6-(dihydrolipoyl)lysine <=> CoA + [Dihydrolipoyllysine-residue acetyltransferase] S-acetyldihydrolipoyllysine (R02569, EC 2.3.1.12). Catalysed by pyruvate dehydrogenase E2 component (dihydrolipoyllysine-residue acetyltransferase): J5X98_25315.
  Alternative to steps 1-3: Pyruvate => Acetyl-CoA. Pyruvate + CoA + NAD+ <=> Acetyl-CoA + CO2 + NADH + H+ (R00209, EC 1.2.1.104). Catalysed by pyruvate dehydrogenase E1 component subunit alpha: pdhA; pyruvate dehydrogenase E1 component subunit beta: J5X98_09605; dihydrolipoyl dehydrogenase: lpdA (J5X98_18380); pyruvate dehydrogenase E2 component (dihydrolipoyllysine-residue acetyltransferase): J5X98_25315. Alternatively: 2 Reduced ferredoxin + Acetyl-CoA + CO2 + 2 H+ <=> 2 Oxidized ferredoxin + Pyruvate + CoA (R01196, EC 1.2.7.1). Catalysed by pyruvate-ferredoxin/flavodoxin oxidoreductase: nifJ (J5X98_13170). Alternatively: Pyruvate + CoA + Oxidized flavodoxin <=> Acetyl-CoA + CO2 + Reduced flavodoxin (R10866, EC 1.2.8.1). Catalysed by pyruvate-ferredoxin/flavodoxin oxidoreductase: nifJ.
4. Enzyme N6-(dihydrolipoyl)lysine => Enzyme N6-(lipoyl)lysine. Enzyme N6-(dihydrolipoyl)lysine + NAD+ <=> Enzyme N6-(lipoyl)lysine + NADH + H+ (R07618, EC 1.8.1.4). Catalysed by dihydrolipoyl dehydrogenase: lpdA.

Valine/isoleucine biosynthesis, pyruvate => valine / 2-oxobutanoate => isoleucine (module M00019, partly present)
1. Pyruvate => (S)-2-Acetolactate. (S)-2-Acetolactate + CO2 <=> 2 Pyruvate (R00226, EC 2.2.1.6). Catalysed by acetolactate synthase I/II/III large subunit: J5X98_03275, ilvB; acetolactate synthase I/III small subunit: ilvN.
2. (S)-2-Acetolactate <=> 3-Hydroxy-3-methyl-2-oxobutanoic acid (R05071, EC 1.1.1.86). Catalysed by ketol-acid reductoisomerase: ilvC (J5X98_17235).
3. 3-Hydroxy-3-methyl-2-oxobutanoic acid => (R)-2,3-Dihydroxy-3-methylbutanoate. (R)-2,3-Dihydroxy-3-methylbutanoate + NADP+ <=> 3-Hydroxy-3-methyl-2-oxobutanoic acid + NADPH + H+ (R04440, EC 1.1.1.86). Catalysed by ketol-acid reductoisomerase: ilvC.
  Alternative to steps 2-3: (S)-2-Acetolactate => (R)-2,3-Dihydroxy-3-methylbutanoate. (R)-2,3-Dihydroxy-3-methylbutanoate + NADP+ <=> (S)-2-Acetolactate + NADPH + H+ (R04439, EC 1.1.1.86). Catalysed by ketol-acid reductoisomerase: ilvC.
4. (R)-2,3-Dihydroxy-3-methylbutanoate => 3-Methyl-2-oxobutanoic acid. (R)-2,3-Dihydroxy-3-methylbutanoate <=> 3-Methyl-2-oxobutanoic acid + H2O (R04441, EC 4.2.1.9). Catalysed by dihydroxy-acid dehydratase: ilvD (J5X98_20625).
5. 3-Methyl-2-oxobutanoic acid <=> L-Valine. Reaction R01214. No gene is listed for this step.
6. New starting compound: 2-Oxobutanoate => (S)-2-Aceto-2-hydroxybutanoate. Pyruvate + 2-Oxobutanoate <=> (S)-2-Aceto-2-hydroxybutanoate + CO2 (R08648, EC 2.2.1.6). Catalysed by acetolactate synthase I/II/III large subunit: J5X98_03275, ilvB; acetolactate synthase I/III small subunit: ilvN.
7. (S)-2-Aceto-2-hydroxybutanoate <=> (R)-3-Hydroxy-3-methyl-2-oxopentanoate (R05069, EC 1.1.1.86). Catalysed by ketol-acid reductoisomerase: ilvC.
8. (R)-3-Hydroxy-3-methyl-2-oxopentanoate => (R)-2,3-Dihydroxy-3-methylpentanoate. (R)-2,3-Dihydroxy-3-methylpentanoate + NADP+ <=> (R)-3-Hydroxy-3-methyl-2-oxopentanoate + NADPH + H+ (R05068, EC 1.1.1.86). Catalysed by ketol-acid reductoisomerase: ilvC.
9. (R)-2,3-Dihydroxy-3-methylpentanoate => (S)-3-Methyl-2-oxopentanoic acid. (R)-2,3-Dihydroxy-3-methylpentanoate <=> (S)-3-Methyl-2-oxopentanoic acid + H2O (R05070, EC 4.2.1.9). Catalysed by dihydroxy-acid dehydratase: ilvD.
10. (S)-3-Methyl-2-oxopentanoic acid <=> L-Isoleucine. Reaction R02199. No gene is listed for this step.

Isoleucine biosynthesis, pyruvate => 2-oxobutanoate (module M00535, partly present)
1. Pyruvate => (R)-2-Methylmalate. Reaction R07399. No gene is listed for this step.
2. (R)-2-Methylmalate => 2-Methylmaleate. (R)-2-Methylmalate <=> 2-Methylmaleate + H2O (R03896, EC 4.2.1.35). Catalysed by 3-isopropylmalate/(R)-2-methylmalate dehydratase large subunit: leuC; 3-isopropylmalate/(R)-2-methylmalate dehydratase small subunit: leuD.
3. 2-Methylmaleate => D-erythro-3-Methylmalate. 2-Methylmaleate + H2O <=> D-erythro-3-Methylmalate (R03898, EC 4.2.1.35). Catalysed by 3-isopropylmalate/(R)-2-methylmalate dehydratase large subunit: leuC; 3-isopropylmalate/(R)-2-methylmalate dehydratase small subunit: leuD.
4. D-erythro-3-Methylmalate => 2-Oxobutanoate. 2-Oxobutanoate + CO2 + NADH + H+ <=> D-erythro-3-Methylmalate + NAD+ (R00994, EC 1.1.1.85). Catalysed by 3-isopropylmalate dehydrogenase: leuB.

Further reactions
  L-Aspartate => 4-Phospho-L-aspartate. ATP + L-Aspartate <=> ADP + 4-Phospho-L-aspartate (R00480, EC 2.7.2.4). Catalysed by aspartate kinase: J5X98_01340.
  4-Phospho-L-aspartate => L-Aspartate 4-semialdehyde. L-Aspartate 4-semialdehyde + Orthophosphate + NADP+ <=> 4-Phospho-L-aspartate + NADPH + H+ (R02291, EC 1.2.1.11). Catalysed by aspartate-semialdehyde dehydrogenase: J5X98_24605.
  Links 2-Oxoglutarate + L-Phenylalanine and L-Glutamate + Phenylpyruvate. L-Phenylalanine + 2-Oxoglutarate <=> Phenylpyruvate + L-Glutamate (R00694, EC 2.6.1.1). Catalysed by aspartate aminotransferase: J5X98_16610.
  Links 2-Oxoglutarate + L-Tyrosine and L-Glutamate + 3-(4-Hydroxyphenyl)pyruvate. L-Tyrosine + 2-Oxoglutarate <=> 3-(4-Hydroxyphenyl)pyruvate + L-Glutamate (R00734, EC 2.6.1.1). Catalysed by aspartate aminotransferase: J5X98_16610.
  2-Oxoglutarate => Succinyl-CoA. 2-Oxoglutarate + CoA + NAD+ <=> Succinyl-CoA + CO2 + NADH + H+ (R08549, EC 1.2.1.105). Catalysed by dihydrolipoyl dehydrogenase: lpdA.
  2-Oxoadipate => Glutaryl-CoA. 2-Oxoadipate + CoA + NAD+ <=> Glutaryl-CoA + CO2 + NADH + H+ (R01933, EC 1.2.1.-). Catalysed by dihydrolipoyl dehydrogenase: lpdA.
  3-Methyl-2-oxobutanoic acid => 2-Methylpropanoyl-CoA. 3-Methyl-2-oxobutanoic acid + CoA + NAD+ <=> 2-Methylpropanoyl-CoA + CO2 + NADH + H+ (R01210, EC 1.2.1.25). Catalysed by dihydrolipoyl dehydrogenase: lpdA.
  (S)-3-Methyl-2-oxopentanoic acid => (S)-2-Methylbutanoyl-CoA. (S)-3-Methyl-2-oxopentanoic acid + CoA + NAD+ <=> (S)-2-Methylbutanoyl-CoA + CO2 + NADH + H+ (R03171, EC 1.2.1.25). Catalysed by dihydrolipoyl dehydrogenase: lpdA.
  Oxaloacetate <=> L-Aspartate. L-Aspartate + 2-Oxoglutarate <=> Oxaloacetate + L-Glutamate (R00355, EC 2.6.1.1). Catalysed by aspartate aminotransferase: J5X98_16610.
  alpha-Isopropylmalate => (2R,3S)-3-Isopropylmalate. (2R,3S)-3-Isopropylmalate <=> alpha-Isopropylmalate (R10170, EC 4.2.1.33). Catalysed by 3-isopropylmalate/(R)-2-methylmalate dehydratase large subunit: leuC; 3-isopropylmalate/(R)-2-methylmalate dehydratase small subunit: leuD.
  (2R,3S)-3-Isopropylmalate => 4-Methyl-2-oxopentanoate. (2R,3S)-3-Isopropylmalate + NAD+ <=> 4-Methyl-2-oxopentanoate + CO2 + NADH + H+ (R10052, EC 1.1.1.85). Catalysed by 3-isopropylmalate dehydrogenase: leuB.
  4-Methyl-2-oxopentanoate => 3-Methylbutanoyl-CoA. 4-Methyl-2-oxopentanoate + CoA + NAD+ <=> 3-Methylbutanoyl-CoA + CO2 + NADH + H+ (R01651, EC 1.2.1.25). Catalysed by dihydrolipoyl dehydrogenase: lpdA.
  L-Alanine <=> Pyruvate. L-Alanine + Glyoxylate <=> Pyruvate + Glycine (R00369, EC 2.6.1.44). Catalysed by alanine-glyoxylate transaminase / serine-glyoxylate transaminase / serine-pyruvate transaminase: J5X98_15350.
  2-(2'-Methylthio)ethylmalic acid <=> 3-(2'-Methylthio)ethylmalic acid (R08620, EC 4.2.1.170). Catalysed by 3-isopropylmalate/(R)-2-methylmalate dehydratase large subunit: leuC.
  2-(3'-Methylthio)propylmalic acid <=> 3-(3'-Methylthio)propylmalic acid (R08624, EC 4.2.1.170). Catalysed by 3-isopropylmalate/(R)-2-methylmalate dehydratase large subunit: leuC.
  2-(4'-Methylthio)butylmalic acid <=> 3-(4'-Methylthio)butylmalic acid (R08628, EC 4.2.1.170). Catalysed by 3-isopropylmalate/(R)-2-methylmalate dehydratase large subunit: leuC.
  2-(5'-Methylthio)pentylmalic acid <=> 3-(5'-Methylthio)pentylmalic acid (R08634, EC 4.2.1.170). Catalysed by 3-isopropylmalate/(R)-2-methylmalate dehydratase large subunit: leuC.
  2-(6'-Methylthio)hexylmalic acid <=> 3-(6'-Methylthio)hexylmalic acid (R08641, EC 4.2.1.170). Catalysed by 3-isopropylmalate/(R)-2-methylmalate dehydratase large subunit: leuC.
  2-(7'-Methylthio)heptylmalic acid <=> 3-(7'-Methylthio)heptylmalic acid (R08645, EC 4.2.1.170). Catalysed by 3-isopropylmalate/(R)-2-methylmalate dehydratase large subunit: leuC.

Modules complete in this genome
  Ornithine biosynthesis, glutamate => ornithine (M00028)
  Citrate cycle, first carbon oxidation, oxaloacetate => 2-oxoglutarate (M00010)
  Leucine biosynthesis, 2-oxoisovalerate => 2-oxoisocaproate (M00432)
  Pyruvate oxidation, pyruvate => acetyl-CoA (M00307)
